Path2Models BMID000000142299: Glycolysis / Gluconeogenesis
Organism: Butyrivibrio fibrisolvens 16/4
30 reactions and 23 genes.
The model assigns no subsystems; reactions are grouped by the KEGG pathway of their KEGG reaction, so a group may be only a fragment of its pathway. Arrows are two-way because the pipeline did not curate directions.

- D-fructofuranose 1,6-bisphosphate(4-) <=> D-glyceraldehyde 3-phosphate + glycerone phosphate in the intracellular. D-fructose-1,6-bisphosphate D-glyceraldehyde-3-phosphate-lyase (glycerone-phosphate-forming) (EC 4.1.2.13), encoded by CIY_02630. KEGG R01068, R01070.
- H(+) + NADH(2-) + 3-phosphonato-D-glyceroyl phosphate(4-) <=> D-glyceraldehyde 3-phosphate + NAD(+) + phosphate in the intracellular. D-glyceraldehyde-3-phosphate:NAD+ oxidoreductase (phosphorylating) (EC 1.2.1.12, 1.2.1.13, 1.2.1.59), encoded by CIY_14530. KEGG R01061.
- glycerone phosphate <=> D-glyceraldehyde 3-phosphate in the intracellular. D-glyceraldehyde-3-phosphate aldose-ketose-isomerase (EC 5.3.1.1), encoded by CIY_14550. KEGG R01015.
- H(+) + 3-phosphonato-D-glyceroyl phosphate(4-) + NADPH <=> NADP(+) + D-glyceraldehyde 3-phosphate + phosphate in the intracellular. D-glyceraldehyde-3-phosphate:NADP+ oxidoreductase (phosphorylating) (EC 1.2.1.13, 1.2.1.59), encoded by CIY_14530. KEGG R01063.
- H(+) + NADH(2-) + pyruvate <=> (S)-lactate + NAD(+) in the intracellular. (S)-Lactate:NAD+ oxidoreductase (EC 1.1.1.27), encoded by CIY_31450. KEGG R00703.
- H(+) + D-fructofuranose 1,6-bisphosphate(4-) + ADP <=> ATP + beta-D-fructofuranose 6-phosphate(2-) in the intracellular. ATP:D-fructose-6-phosphate 1-phosphotransferase (EC 2.7.1.11), encoded by CIY_25040 or CIY_29440 or CIY_31360 or CIY_33570. KEGG R00756, R04779.
- beta-D-fructofuranose 6-phosphate(2-) <=> alpha-D-glucose 6-phosphate(2-) in the intracellular. alpha-D-Glucose 6-phosphate ketol-isomerase (EC 5.3.1.9), encoded by CIY_28610. KEGG R02740.
- alpha-D-glucose 6-phosphate(2-) <=> alpha-D-glucose 1-phosphate(2-) in the intracellular. alpha-D-Glucose 1-phosphate 1,6-phosphomutase (EC 5.4.2.10, 5.4.2.2, 5.4.2.5, 5.4.2.6, 5.4.2.8), encoded by CIY_04690. KEGG R00959.
- alpha-D-glucose 6-phosphate(2-) <=> beta-D-glucose 6-phosphate(2-) in the intracellular. alpha-D-Glucose 6-phosphate ketol-isomerase (EC 5.1.3.15, 5.3.1.9), encoded by CIY_28610. KEGG R02739.
- beta-D-fructofuranose 6-phosphate(2-) <=> beta-D-glucose 6-phosphate(2-) in the intracellular. D-glucose-6-phosphate aldose-ketose-isomerase (EC 5.3.1.9), encoded by CIY_28610. KEGG R00771, R03321.
- H(+) + beta-D-glucose 6-phosphate(2-) + ADP <=> beta-D-glucose + ATP in the intracellular. ATP:beta-D-glucose 6-phosphotransferase (EC 2.7.1.1, 2.7.1.2), encoded by CIY_06820. KEGG R01600.
- beta-D-glucose <=> alpha-D-glucose in the intracellular. D-glucose 1-epimerase (EC 5.1.3.3), encoded by CIY_06840. KEGG R01602.
- H(+) + alpha-D-glucose 6-phosphate(2-) + ADP <=> ATP + alpha-D-glucose in the intracellular. ATP:alpha-D-glucose 6-phosphotransferase (EC 2.7.1.1, 2.7.1.2), encoded by CIY_06820. KEGG R01786.
- H2O + alpha-D-glucose 6-phosphate(2-) <=> phosphate + alpha-D-glucose in the intracellular. alpha-D-Glucose 6-phosphate phosphohydrolase (EC 3.1.3.9), encoded by CIY_06820. KEGG R01788.
- an oligophosphate + alpha-D-glucose <=> an oligophosphate + alpha-D-glucose 6-phosphate(2-) in the intracellular. Polyphosphate:D-glucose 6-phosphotransferase (EC 2.7.1.63), encoded by CIY_06820. KEGG R02189.
- beta-D-glucose + an oligophosphate <=> an oligophosphate + beta-D-glucose 6-phosphate(2-) in the intracellular. Polyphosphate:D-glucose 6-phosphotransferase (EC 2.7.1.63), encoded by CIY_06820. KEGG R02187.
- H2O + arbutin 6-phosphate <=> hydroquinone + beta-D-glucose 6-phosphate(2-) in the intracellular. Arbutin 6-phosphate glucohydrolase (EC 3.2.1.86), encoded by CIY_11010. KEGG R05133.
- H2O + salicin-6-phosphate <=> salicyl alcohol + beta-D-glucose 6-phosphate(2-) in the intracellular. Salicin 6-phosphate glucohydrolase (EC 3.2.1.86), encoded by CIY_11010. KEGG R05134.
- H(+) + AMP + beta-D-glucose 6-phosphate(2-) <=> beta-D-glucose + ADP in the intracellular. ADP:D-glucose 6-phosphotransferase (EC 2.7.1.147), encoded by CIY_06820. KEGG R09086.
- H(+) + AMP + alpha-D-glucose 6-phosphate(2-) <=> ADP + alpha-D-glucose in the intracellular. ADP:D-glucose 6-phosphotransferase (EC 2.7.1.147), encoded by CIY_06820. KEGG R09085.
- H2O + D-fructofuranose 1,6-bisphosphate(4-) <=> beta-D-fructofuranose 6-phosphate(2-) + phosphate in the intracellular. D-Fructose-1,6-bisphosphate 1-phosphohydrolase (EC 3.1.3.11), encoded by CIY_25040 or CIY_29440 or CIY_31360 or CIY_33570. KEGG R00762, R04780.
- H(+) + AMP + D-fructofuranose 1,6-bisphosphate(4-) <=> ADP + beta-D-fructofuranose 6-phosphate(2-) in the intracellular. ADP:D-fructose-6-phosphate 1-phosphotransferase (EC 2.7.1.146), encoded by CIY_25040 or CIY_29440 or CIY_31360 or CIY_33570. KEGG R05805, R09084.
- 3-phosphonato-D-glyceroyl phosphate(4-) + ADP <=> 3-phospho-D-glycerate + ATP in the intracellular. ATP:3-phospho-D-glycerate 1-phosphotransferase (EC 2.7.2.3), encoded by CIY_14540. KEGG R01512.
- 3-phospho-D-glycerate <=> 2-phospho-D-glycerate in the intracellular. 2-Phospho-D-glycerate 2,3-phosphomutase (EC 5.4.2.1, 5.4.2.4), encoded by CIY_09830 or CIY_14580. KEGG R01518.
- pyruvate + ATP <=> H(+) + ADP + phosphoenolpyruvate in the intracellular. ATP:pyruvate 2-O-phosphotransferase (EC 2.7.1.40), encoded by CIY_09180. KEGG R00200.
- CO(2) + ADP + phosphoenolpyruvate <=> ATP + oxaloacetate in the intracellular. ATP:oxaloacetate carboxy-lyase (transphosphorylating;phosphoenolpyruvate-forming) (EC 4.1.1.49), encoded by CIY_14820. KEGG R00341.
- H(+) + oxaloacetate + GTP <=> CO(2) + GDP(2-) + phosphoenolpyruvate in the intracellular. GTP:oxaloacetate carboxy-lyase (adding GTP;phosphoenolpyruvate-forming) (EC 4.1.1.32), encoded by CIY_14820. KEGG R00431.
- H(+) + H(+) + pyruvate + Thiamine diphosphate <=> CO(2) + 2-Hydroxyethyl-ThPP in the intracellular. pyruvate:thiamin diphosphate acetaldehydetransferase (decarboxylating) (EC 1.2.4.1, 2.2.1.6, 4.1.1.1), encoded by CIY_01270 or CIY_16990 or CIY_33240. KEGG R00014.
- H(+) + CO(2) + reduced ferredoxin + acetyl-CoA(4-) <=> CoA + oxidized ferredoxin + pyruvate in the intracellular. pyruvate:ferredoxin 2-oxidoreductase (CoA-acetylating) (EC 1.2.7.-, 1.2.7.1), encoded by CIY_02060 or CIY_10260. KEGG R01196.
- H(+) + CO(2) + phosphoenolpyruvate + IDP <=> ITP(3-) + oxaloacetate in the intracellular. ITP:oxaloacetate carboxy-lyase (adding ITP; phosphoenolpyruvate-forming) (EC 4.1.1.32, 4.1.1.49), encoded by CIY_14820. KEGG R00726.

Genes: CIY_02630, CIY_31450, CIY_09180, CIY_09830, CIY_14580, CIY_14530, CIY_14550, CIY_25040, CIY_29440, CIY_31360, CIY_33570, CIY_28610, CIY_04690, CIY_06820, CIY_06840, CIY_14540, CIY_11010, CIY_14820, CIY_01270, CIY_16990, CIY_33240, CIY_02060, CIY_10260